Lactococcus_lactis_subsp._lactis_Il1403_SEED_model (yw595/SEED): Glycerol and Glycerol-3-phosphate Uptake and Utilization
Organism: Lactococcus lactis subsp. lactis Il1403
7 reactions and 7 genes.

1. ATP:glycerol 3-phosphotransferase (rxn00615), EC 2.7.1.30
   ATP + Glycerol <-> ADP + Glycerol-3-phosphate  (cytosol)
   Genes: peg.1281

2. sn-Glycerol-3-phosphate:(acceptor) 2-oxidoreductase (rxn00616), EC 1.1.99.5
   FAD + Glycerol-3-phosphate <-> Glycerone-phosphate + FADH2  (cytosol)
   Genes: peg.1280

3. sn-Glycerol-3-phosphate:NADP+ 2-oxidoreductase (rxn00612), EC 1.1.1.94
   NADP + Glycerol-3-phosphate <-> NADPH + H+ + Glycerone-phosphate  (cytosol)
   Genes: peg.1373

4. sn-Glycerol-3-phosphate:NAD+ 2-oxidoreductase (rxn00611), EC 1.1.1.8
   NAD + Glycerol-3-phosphate <-> NADH + H+ + Glycerone-phosphate  (cytosol)
   Genes: peg.1373

5. sn-Glycero-3-phosphoethanolamine glycerophosphohydrolase (rxn01073), EC 3.1.4.46
   H2O + Glycerophosphoethanolamine <-> Glycerol-3-phosphate + Aminoethanol  (cytosol)
   Genes: (peg.2051) or (peg.225) or (peg.69)

6. sn-Glycero-3-phosphocholine glycerophosphohydrolase (rxn00758), EC 3.1.4.46
   H2O + Glycerophosphocholine <-> Glycerol-3-phosphate + Choline  (cytosol)
   Genes: (peg.2051) or (peg.225) or (peg.69)

7. Glycerol:NAD+ oxidoreductase (rxn00762), EC 1.1.1.6
   NAD + Glycerol <-> NADH + H+ + Glycerone  (cytosol)
   Genes: peg.1598